AGORA2 Staphylococcus aureus subsp aureus 120: Alanine and aspartate metabolism
Organism: Staphylococcus aureus subsp aureus 120
8 reactions and 8 genes.

1. L-alanine dehydrogenase (ALAD_L), EC 1.4.1.1
   L-alanine + Water + Nicotinamide adenine dinucleotide → proton + Nicotinamide adenine dinucleotide - reduced + Ammonium + Pyruvate  (cytosol)
   Genes: 1221451.3.2236.peg or 1221451.3.2434.peg

2. Alanine Racemase (ALAR), EC 5.1.1.1
   L-alanine ⇌ D-alanine  (cytosol)
   Genes: 1221451.3.2466.peg

3. D-alanine--D-alanine ligase (EC 6.3.2.4) (ALAALA)
   2 D-alanine + ATP → ADP + D-Alanyl-D-alanine + proton + hydrogenphosphate  (cytosol)

4. Argininosuccinate Lyase (ARGSL), EC 4.3.2.1
   N(omega)-(L-Arginino)succinate ⇌ L-arginine + Fumarate  (cytosol)
   Genes: 1221451.3.1030_26.peg or 1221451.3.1955_25.peg

5. Argininosuccinate Synthase (ARGSS), EC 6.3.4.5
   L-aspartate + ATP + L-citrulline → AMP + N(omega)-(L-Arginino)succinate + proton + Diphosphate  (cytosol)
   Genes: 1221451.3.1029_23.peg

6. Asparagine Synthase (Glutamine-Hydrolysing) (ASNS1), EC 6.3.5.4
   L-aspartate + ATP + L-glutamine + Water → AMP + L-asparagine + L-glutamate + proton + Diphosphate  (cytosol)

7. L-Asparagine Amidohydrolase / Cyanoamino Acid Metabolism / Nitrogen Metabolism Ec:3.5.1.1 Ec:3.5.1.38 (r0127)
   L-asparagine + Water → L-aspartate + Ammonium  (cytosol)
   Genes: 1221451.3.2198_15.peg

8. Aspartate Transaminase (ASPTA), EC 2.6.1.1
   2-Oxoglutarate + L-aspartate ⇌ L-glutamate + Oxaloacetate  (cytosol)
   Genes: 1221451.3.1999.peg

Genes: 1221451.3.2236.peg, 1221451.3.2434.peg, 1221451.3.2466.peg, 1221451.3.1030_26.peg, 1221451.3.1955_25.peg, 1221451.3.1029_23.peg, 1221451.3.1999.peg, 1221451.3.2198_15.peg